quercetin glucoside biosynthesis (Allium) in an organism or community that the file does not name
Subsystem of Prokaryote_Universal (emmamglass/reconstructor), a genome-scale metabolic model of an organism or community that the file does not name. It holds 5 reactions.
The model file names no subsystems; reactions are grouped by the subsystem or pathway that their identifiers have in BiGG, VMH, KEGG or MetaCyc, so a group may be only a fragment of its pathway.

- Quercetin + UDP-GLUCOSE -> UDP + quercetin 4'-O-beta-D-glucoside in the cytosol. RXN-10788, no gene assigned.
- UDP-glucose + quercetin 4'-O-beta-D-glucoside <-> UDP + quercetin 3,4'-O-diglucoside in the cytosol. quercetin-3-O-glucosyltransferase, no gene assigned.
- UDP-glucose + Quercetin -> UDP + quercetin 4'-O-beta-D-glucoside in the cytosol. RXN-10788, no gene assigned.
- UDP-glucose + 2-(3,4-dihydroxyphenyl)-3-(beta-D-glucopyranosyloxy)-5-hydroxy-4-oxo-4H-chromen-7-olate -> UDP + quercetin 3,4'-O-diglucoside in the cytosol. quercetin-4'-O-glucosyltransferase, no gene assigned.
- UDP-glucose + Quercetin 7-O-glucoside -> UDP + quercetin 3,7-O-diglucoside in the cytosol. Quercetin-3-O-Glucosyltransferase, no gene assigned.